Vancomycin resistance - Clostridioides difficile R20291
KEGG pathway cdl01502
Organism: Clostridioides difficile R20291 (Prokaryotes > Bacteria > Clostridia > Clostridioides)
The steps and any description are KEGG's general ones. This genome's genes are matched to them by orthology.
Class: Human Diseases > Drug resistance: antimicrobial

Vancomycin (VCM) is a glycopeptide antibiotic agent that inhibits the synthesis of peptidolgycan in the production of bacterial cell walls. It is active in most Gram-positive bacteria and acts by binding to the D-Ala-D-Ala C-terminus of pentapeptide, thus blocking the addition of subunits to the peptidoglycan backbone. The resistance to VCM was first described among enterococci in the late 1980s in Europe. Subsequently, vancomycin-resistant enteococci (VRE) have been observed in many countries. The genes encoding resistance are carried on plasmids that can tranfer themselves from cell to cell and on tranponsons that can jump from plamids to the chromosome. Up to now, at least six resistance operon types are characterized, namely VanA, VanB, VanC, VanD, VanE and VanG. The VanA and VanB operons are detected on plasmids or in the chromosome, whereas the rest are found in the chromosome. In addition, Streptomyces, which is non-pathogenic, non-glycopeptide-producing actinomycete, also shows high-level resistance to VCM. In Streptomyces, novel genes (vanK and vanJ) are characterized with no counterparts found in the resistance clusters of pathogenic bacteria. The expression of vancomycin resistance pathway is induced by the VanS-VanR two component system, and D-Ala-D-Lac or D-Ala-D-Ser dipsipeptides are formed in place of D-Ala-D-Ala dipeptide. Thus, VCM cannot bind to pentadepsipeptide[D-Lac] or pentadepsipeptide[D-Ser]. The D-Ala-D-Lac variation shows high levels of resistance to VCM, especially in VanA type, wheras the D-Ala-D-Ser variation shows low levels of resistance. The modified pepidoglycan can interact with cross-linking enzymes (PBPs), thus cell wall is successfully formed.

[Interactions and regulation (reference wiring, genes placed by orthology)]
- Vancomycin is linked to vanS/CDR20291_2020 [vanSB]/CDR20291_3124 [vanSC] (relation type not given).
- vanS/CDR20291_2020 [vanSB]/CDR20291_3124 [vanSC] activates vanR/CDR20291_2021 [vanRB]/CDR20291_3125 [vanRC] by phosphorylation.
- vanR/CDR20291_2021 [vanRB]/CDR20291_3125 [vanRC] induces expression of CDR20291_1525 [vanXY], vanG, CDR20291_2396 [vanY]/CDR20291_3439 [vanY] and vanTG.

[Genes]
- CDR20291_2020: two-component sensor histidine kinase [K18345; EC 2.7.13.3]
- vanS (CDR20291_1523): two-component sensor histidine kinase [K18350; EC 2.7.13.3]
- CDR20291_3124: sensor protein [K18350; EC 2.7.13.3]
- CDR20291_2021: two-component system response regulator [K18344]
- vanR (CDR20291_1522): two-component response regulator [K18349]
- CDR20291_3125: putative uncharacterized protein [K18349]
- ddl (CDR20291_1255): D-alanine--D-alanine ligase [K01921; EC 6.3.2.4]
- alr (CDR20291_3299): alanine racemase [K01775; EC 5.1.1.1]
- murF (CDR20291_2543): UDP-N-acetylmuramoyl-tripeptide--D-alanyl-D-ala nine ligase [K01929; EC 6.3.2.10]
- mraY (CDR20291_2542): phospho-N-acetylmuramoyl-pentapeptide-transfera se [K01000; EC 2.7.8.13]
- murG (CDR20291_2539): UDP-N-acetylglucosamine--N-acetylmuramyl-(penta peptide) pyrophosphoryl-undecaprenol N-acetylglucosamine transferase [K02563; EC 2.4.1.227]
- CDR20291_1525: putative D-alanyl-D-alanine carboxypeptidase [K18866; EC 3.4.13.22, 3.4.17.14]
- vanG (CDR20291_1524): putative D-alanine:D-alanine ligase (putative vancomycin/teicoplanin A-type resistance protein) [K18856; EC 6.3.2.35]
- CDR20291_2396: putative D-alanyl-D-alanine carboxypeptidase [K07260; EC 3.4.17.14]
- CDR20291_3439: D-alanyl-D-alanine carboxypeptidase [K07260; EC 3.4.17.14]
- vanTG (CDR20291_1526): serine/alanine racemase [K18348; EC 5.1.1.18, 5.1.1.1]

[Modules complete in this genome]
- Vancomycin resistance, D-Ala-D-Ser type (M00652)
